Exchange and demand reactions in an organism or community that the file does not name
Subsystem of iNmo686_input (zoey-rw/soil_microbe_GEMs), a genome-scale metabolic model of an organism or community that the file does not name. It holds 45 reactions.

Boundary reactions, extracellular space, both ways: H2O; O2; Phosphate; CO2; Mn2+; Zn2+; Sulfate; Cu2+; Ca2+; Nitrite; Cl-; Co2+; K+; Mg; Na+; Fe2+; fe3.
Boundary reactions, extracellular space, leaves the system: NH3; Formate; Urea; Glycerol; Molybdenum; Nitrate; Hg2+; Cbl; Cd2+; Pb; Calcium carbonate; Boric acid; Nickel chloride; C15811; C15812; H2S; H2; L-Malate; Fumarate; Succinate; Glycolaldehyde; 4-Hydroxy-benzylalcohol; Molybdate; dialurate; Calomide; NO.
Boundary reactions, cytosol, leaves the system: Biomass.
Boundary reactions, cytosol, both ways: H+.